One subsystem of NparisiiERTm1 (maureencarey/paradigm), a genome-scale metabolic model of an organism or community that the file does not name: 4 reactions and 3 genes.
The model file names no subsystems; reactions are grouped by the subsystem or pathway that their identifiers have in BiGG, VMH, KEGG or MetaCyc, so a group may be only a fragment of its pathway.

- 3-Methylbut-2-enoyl-CoA + ATP + Bicarbonate -> 3-Methylglutaconyl-CoA + ADP + H+ + Phosphate in the cytosol. Methylcrotonoyl-CoA carboxylase (EC 6.4.1.4), encoded by NEPG_02344-t26_1-p1.
- 4-Methyl-2-oxopentanoate + CoA + NAD+ -> CO2 + Isovaleryl-CoA + NADH in the cytosol. 2-oxoisovalerate dehydrogenase (acylating; 4-methyl-2-oxopentaoate) (EC 1.2.1.25), encoded by (NEPG_00402-t26_1-p1 and NEPG_02056-t26_1-p1) or NEPG_00402-t26_1-p1 or NEPG_02056-t26_1-p1.
- 3-Methyl-2-oxobutanoate + CoA + NAD+ -> CO2 + Isobutyryl-CoA + NADH in the cytosol. 2-oxoisovalerate dehydrogenase (acylating; 3-methyl-2-oxobutanoate) (EC 1.2.1.25), encoded by (NEPG_00402-t26_1-p1 and NEPG_02056-t26_1-p1) or NEPG_00402-t26_1-p1 or NEPG_02056-t26_1-p1.
- (S)-3-Methyl-2-oxopentanoate + CoA + NAD+ -> 2-Methylbutanoyl-CoA + CO2 + NADH in the cytosol. 2-oxoisovalerate dehydrogenase (acylating; 3-methyl-2-oxopentanoate) (EC 1.2.1.25), encoded by (NEPG_00402-t26_1-p1 and NEPG_02056-t26_1-p1) or NEPG_00402-t26_1-p1 or NEPG_02056-t26_1-p1.

Genes: NEPG_02344-t26_1-p1, NEPG_00402-t26_1-p1, NEPG_02056-t26_1-p1

Subsystem: Valine, leucine and isoleucine degradation